ATLASmodel_new (apachecolab/GEM-Generation-Pipeline): Biosynthesis of type II polyketide backbone
Organism: an organism or community that the file does not name
6 reactions.
The model file names no subsystems; reactions are grouped by the subsystem or pathway that their identifiers have in BiGG, VMH, KEGG or MetaCyc, so a group may be only a fragment of its pathway.

1. R929
   NADP+|NADP|Nicotinamideadenine dinucleotide phosphate|beta-Nicotinamideadenine dinucleotide phosphate|TPN|Triphosphopyridinenucleotide| + 7,9,12-Octaketide intermediate 2 ⇌ NADPH + H+ + 7,9,12-Octaketide intermediate 1

2. R132022
   7,9,12-Octaketide intermediate 1 ⇌ 3,5,7,9,11,13,15-Heptaoxo-hexadecanoyl-[acp]

3. R930
   NADP+|NADP|Nicotinamideadenine dinucleotide phosphate|beta-Nicotinamideadenine dinucleotide phosphate|TPN|Triphosphopyridinenucleotide| + 7,9,12-Decaketide intermediate 2 ⇌ NADPH + H+ + 7,9,12-Decaketide intermediate 1

4. R132024
   7,9,12-Decaketide intermediate 1 ⇌ 3,5,7,9,11,13,15,17,19-Nonaoxo-eicosanoyl-[acp]

5. R931
   NADP+|NADP|Nicotinamideadenine dinucleotide phosphate|beta-Nicotinamideadenine dinucleotide phosphate|TPN|Triphosphopyridinenucleotide| + 7,9,12-Decaketide intermediate 5 ⇌ NADPH + H+ + 7,9,12-Decaketide intermediate 4

6. R132026
   7,9,12-Decaketide intermediate 4 ⇌ 3,5,7,9,11,13,15,17,19-Nonaoxo-henicosanoyl-[acp]